L-arginine biosynthesis III (via N-acetyl-L-citrulline) in Diaphorobacter nitroreducens
Subsystem of Diaphorobacter-nitroreducens (paromita98/RECONSTRUCTION-OF-GENOME-SCALE-METABOLIC-MODEL), a genome-scale metabolic model of Diaphorobacter nitroreducens. It holds 11 reactions and 9 genes.

1. hydrogen-carbonate:L-glutamine amido-ligase (ADP-forming, carbamate-phosphorylating), EC 6.3.5.5, 2.7.2.9
   H2O + 2 ATP + L-Glutamine + H2CO3 → Phosphate + 2 H+ + 2 ADP + L-Glutamate + Carbamoylphosphate  (cytosol)
   Genes: NZ_CP016278_1_1485480_1482259 and NZ_CP016278_1_1487065_1485935

2. Acetyl-CoA:L-glutamate N-acetyltransferase, EC 2.3.1.1
   L-Glutamate + Acetyl-CoA → H+ + CoA + N-Acetyl-L-glutamate  (cytosol)
   Genes: NZ_CP016278_1_1410153_1411472 or NZ_CP016278_1_2383506_2382280

3. ATP:N-acetyl-L-glutamate 5-phosphotransferase, EC 2.7.2.8
   ATP + N-Acetyl-L-glutamate ⇌ ADP + n-acetylglutamyl-phosphate  (cytosol)
   Genes: NZ_CP016278_1_2643474_2642593

4. N-acetyl-L-glutamate-5-semialdehyde:NADP+ 5-oxidoreductase (phosphrylating), EC 1.2.1.38
   Phosphate + NADP + 2-Acetamido-5-oxopentanoate ⇌ H+ + NADPH + n-acetylglutamyl-phosphate  (cytosol)
   Genes: NZ_CP016278_1_3365761_3364838

5. N2-Acetyl-L-ornithine:2-oxoglutarate aminotransferase, EC 2.6.1.11, 2.6.1.69
   2-Oxoglutarate + N-Acetylornithine ⇌ L-Glutamate + 2-Acetamido-5-oxopentanoate  (cytosol)
   Genes: NZ_CP016278_1_959957_961117

6. carbamoyl-phosphate:N2-acetyl-L-ornithine carbamoyltransferase, EC 2.1.3.9
   Carbamoylphosphate + N-Acetylornithine → Phosphate + H+ + N-Acetyl-L-citrulline  (cytosol)

7. N-acetyl-L-citrulline amidohydrolase, EC 3.5.1.16
   H2O + N-Acetyl-L-citrulline ⇌ Citrulline + Acetate  (cytosol)

8. N2-Acetyl-L-ornithine amidohydrolase, EC 3.5.1.16
   H2O + N-Acetylornithine ⇌ Acetate + Ornithine  (cytosol)

9. L-Citrulline:L-aspartate ligase (AMP-forming), EC 6.3.4.5
   ATP + Citrulline + L-Aspartate → PPi + 2 H+ + AMP + L-Argininosuccinate  (cytosol)
   Genes: NZ_CP016278_1_555618_554350

10. 2-(Nomega-L-arginino)succinate arginine-lyase (fumarate-forming), EC 4.3.2.1
   L-Argininosuccinate ⇌ Fumarate + L-Arginine  (cytosol)
   Genes: NZ_CP016278_1_90498_91916

11. rxn07456, EC 6.3.5.5, 2.7.2.9
   NH3 + 2 ATP + H2CO3 → Phosphate + 2 H+ + 2 ADP + Carbamoylphosphate  (cytosol)
   Genes: NZ_CP016278_1_1485480_1482259 and NZ_CP016278_1_1487065_1485935